Transport, periplasmatic in Escherichia coli KTE187 (part 3 of 6)
Subsystem of AGORA2 Escherichia coli KTE187, a genome-scale metabolic model of Escherichia coli KTE187, version 2.01. It holds 1137 reactions.

reaction | equation | compartment | EC | gene rule | PMID
cerivastatin-M1-glucuronide diffusion extracellular to periplasm | cerivastatin-M1-glucuronide [extracellular space] <-> cerivastatin-M1-glucuronide [periplasm] | several | - | - | -
Glucuronate transport in via proton symport cerivastatin-M1-glucuronide, periplasmatic | cerivastatin-M1-glucuronide [periplasm] + H+ [periplasm] -> cerivastatin-M1-glucuronide [cytosol] + H+ [cytosol] | several | - | - | -
cerivastatin-M23-glucuronide diffusion extracellular to periplasm | cerivastatin-M23-glucuronide [extracellular space] <-> cerivastatin-M23-glucuronide [periplasm] | several | - | - | -
Glucuronate transport in via proton symport cerivastatin-M23-glucuronide, periplasmatic | cerivastatin-M23-glucuronide [periplasm] + H+ [periplasm] -> cerivastatin-M23-glucuronide [cytosol] + H+ [cytosol] | several | - | - | -
Cytidine diffusion extracellular to periplasm | Cytidine [extracellular space] <-> Cytidine [periplasm] | several | - | - | -
Cytidine Transport in via Proton Symport, Reversible, periplasmatic | Cytidine [periplasm] + H+ [periplasm] <-> Cytidine [cytosol] + H+ [cytosol] | several | - | - | -
Deaminated Amiodarone Glucuronide (M14) diffusion extracellular to periplasm | Deaminated Amiodarone Glucuronide (M14) [extracellular space] <-> Deaminated Amiodarone Glucuronide (M14) [periplasm] | several | - | - | -
Glucuronate transport in via proton symport Deaminated Amiodarone Glucuronide (M14), periplasmatic | Deaminated Amiodarone Glucuronide (M14) [periplasm] + H+ [periplasm] -> Deaminated Amiodarone Glucuronide (M14) [cytosol] + H+ [cytosol] | several | - | - | -
beta-glucuronidase reaction product export Deaminated Amiodarone (M5), periplasmatic | Deaminated Amiodarone (M5) [cytosol] -> Deaminated Amiodarone (M5) [periplasm] | several | - | - | -
Deaminated Amiodarone (M5) diffusion extracellular to periplasm | Deaminated Amiodarone (M5) [extracellular space] <-> Deaminated Amiodarone (M5) [periplasm] | several | - | - | -
2-deoxyadenosine diffusion extracellular to periplasm | 2-deoxyadenosine [extracellular space] <-> 2-deoxyadenosine [periplasm] | several | - | - | -
deoxyadenosine transport in via proton symport reversible, periplasmatic | 2-deoxyadenosine [periplasm] + H+ [periplasm] <-> 2-deoxyadenosine [cytosol] + H+ [cytosol] | several | - | - | -
Diclofenac Acyl Glucuronide diffusion extracellular to periplasm | Diclofenac Acyl Glucuronide [extracellular space] <-> Diclofenac Acyl Glucuronide [periplasm] | several | - | - | -
Glucuronate transport in via proton symport Diclofenac Acyl Glucuronide, periplasmatic | Diclofenac Acyl Glucuronide [periplasm] + H+ [periplasm] -> Diclofenac Acyl Glucuronide [cytosol] + H+ [cytosol] | several | - | - | -
beta-glucuronidase reaction product export Diclofenac, periplasmatic | Diclofenac [cytosol] -> Diclofenac [periplasm] | several | - | - | -
Diclofenac diffusion extracellular to periplasm | Diclofenac [extracellular space] <-> Diclofenac [periplasm] | several | - | - | -
deoxycholic acid diffusion extracellular to periplasm | deoxycholic acid [extracellular space] <-> deoxycholic acid [periplasm] | several | - | - | -
Deoxycytidine diffusion extracellular to periplasm | Deoxycytidine [extracellular space] <-> Deoxycytidine [periplasm] | several | - | - | -
deoxycytidine transport in via proton symport reversible, periplasmatic | Deoxycytidine [periplasm] + H+ [periplasm] <-> Deoxycytidine [cytosol] + H+ [cytosol] | several | - | - | -
Di-N-Desethylamiodarone Glucuronide Conjugate (DDEA_Glc)  diffusion extracellular to periplasm | Di-N-Desethylamiodarone Glucuronide Conjugate (DDEA_Glc) [extracellular space] <-> Di-N-Desethylamiodarone Glucuronide Conjugate (DDEA_Glc) [periplasm] | several | - | - | -
Glucuronate transport in via proton symport Di-N-Desethylamiodarone Glucuronide Conjugate (DDEA_Glc), periplasmatic | Di-N-Desethylamiodarone Glucuronide Conjugate (DDEA_Glc) [periplasm] + H+ [periplasm] -> Di-N-Desethylamiodarone Glucuronide Conjugate (DDEA_Glc) [cytosol] + H+ [cytosol] | several | - | - | -
beta-glucuronidase reaction product export Di-N-Desethylamiodarone (DDEA), periplasmatic | Di-N-Desethylamiodarone (DDEA) [cytosol] -> Di-N-Desethylamiodarone (DDEA) [periplasm] | several | - | - | -
Di-N-Desethylamiodarone (DDEA)  diffusion extracellular to periplasm | Di-N-Desethylamiodarone (DDEA) [extracellular space] <-> Di-N-Desethylamiodarone (DDEA) [periplasm] | several | - | - | -
Desmethylastemozole Glucuronide diffusion extracellular to periplasm | Desmethylastemozole Glucuronide [extracellular space] <-> Desmethylastemozole Glucuronide [periplasm] | several | - | - | -
Glucuronate transport in via proton symport Desmethylastemozole Glucuronide, periplasmatic | Desmethylastemozole Glucuronide [periplasm] + H+ [periplasm] -> Desmethylastemozole Glucuronide [cytosol] + H+ [cytosol] | several | - | - | -
beta-glucuronidase reaction product export Desmethylastemizole, periplasmatic | Desmethylastemizole [cytosol] -> Desmethylastemizole [periplasm] | several | - | - | -
Desmethylastemizole diffusion extracellular to periplasm | Desmethylastemizole [extracellular space] <-> Desmethylastemizole [periplasm] | several | - | - | -
Gemcitabine diffusion extracellular to periplasm | Gemcitabine [extracellular space] <-> Gemcitabine [periplasm] | several | - | - | -
Cytidine Deaminase (Gemcitabine), periplasmatic | Gemcitabine + H2O + H+ -> 2,2-Difluorodeoxyuridine + Ammonium | periplasm | - | - | -
2,2-Difluorodeoxyuridine diffusion extracellular to periplasm | 2,2-Difluorodeoxyuridine [extracellular space] <-> 2,2-Difluorodeoxyuridine [periplasm] | several | - | - | -
glycochenodeoxycholate diffusion extracellular to periplasm | glycochenodeoxycholate [extracellular space] <-> glycochenodeoxycholate [periplasm] | several | - | - | -
Deoxyguanosine diffusion extracellular to periplasm | Deoxyguanosine [extracellular space] <-> Deoxyguanosine [periplasm] | several | - | - | -
deoxyguanosine transport in via proton symport, periplasmatic | Deoxyguanosine [periplasm] + H+ [periplasm] -> Deoxyguanosine [cytosol] + H+ [cytosol] | several | - | - | -
5,6-Dihydro-5-fluorouracil diffusion extracellular to periplasm | 5,6-Dihydro-5-fluorouracil [extracellular space] <-> 5,6-Dihydro-5-fluorouracil [periplasm] | several | - | - | -
5,6-Dihydro 5-Fluoro Uracil Transport via Faciliated Diffusion, periplasmatic | 5,6-Dihydro-5-fluorouracil [periplasm] <-> 5,6-Dihydro-5-fluorouracil [cytosol] | several | - | - | -
Digoxin 16-Glucuronide diffusion extracellular to periplasm | Digoxin 16-Glucuronide [extracellular space] <-> Digoxin 16-Glucuronide [periplasm] | several | - | - | -
Glucuronate transport in via proton symport Digoxin 16-Glucuronide, periplasmatic | Digoxin 16-Glucuronide [periplasm] + H+ [periplasm] -> Digoxin 16-Glucuronide [cytosol] + H+ [cytosol] | several | - | - | -
beta-glucuronidase reaction product export Digoxin, periplasmatic | Digoxin [cytosol] -> Digoxin [periplasm] | several | - | - | -
Digoxin diffusion extracellular to periplasm | Digoxin [extracellular space] <-> Digoxin [periplasm] | several | - | - | -
Deoxyinosine diffusion extracellular to periplasm | Deoxyinosine [extracellular space] <-> Deoxyinosine [periplasm] | several | - | - | -
deoxyinosine transport in via proton symport, periplasmatic | Deoxyinosine [periplasm] + H+ [periplasm] -> Deoxyinosine [cytosol] + H+ [cytosol] | several | - | - | -
Deleobuvir Glucuronide diffusion extracellular to periplasm | Deleobuvir Glucuronide [extracellular space] <-> Deleobuvir Glucuronide [periplasm] | several | - | - | -
Glucuronate transport in via proton symport Deleobuvir Glucuronide, periplasmatic | Deleobuvir Glucuronide [periplasm] + H+ [periplasm] -> Deleobuvir Glucuronide [cytosol] + H+ [cytosol] | several | - | - | -
beta-glucuronidase reaction product export Deleobuvir, periplasmatic | Deleobuvir [cytosol] -> Deleobuvir [periplasm] | several | - | - | -
Deleobuvir diffusion extracellular to periplasm | Deleobuvir [extracellular space] <-> Deleobuvir [periplasm] | several | - | - | -
Dimethylamine diffusion extracellular to periplasm | Dimethylamine [extracellular space] <-> Dimethylamine [periplasm] | several | - | - | -
Dimethylamine transport via proton symport, reversible, periplasmatic | Dimethylamine [periplasm] + H+ [periplasm] <-> Dimethylamine [cytosol] + H+ [cytosol] | several | - | - | -
Dimethyl sulfoxide diffusion extracellular to periplasm | Dimethyl sulfoxide [extracellular space] <-> Dimethyl sulfoxide [periplasm] | several | - | - | -
Dimethyl sulfide diffusion extracellular to periplasm | Dimethyl sulfide [extracellular space] <-> Dimethyl sulfide [periplasm] | several | - | - | -
beta-glucuronidase reaction product export 5-O-Desmethyl Donepezil, periplasmatic | 5-O-Desmethyl Donepezil [cytosol] -> 5-O-Desmethyl Donepezil [periplasm] | several | - | - | -
5-O-Desmethyl Donepezil diffusion extracellular to periplasm | 5-O-Desmethyl Donepezil [extracellular space] <-> 5-O-Desmethyl Donepezil [periplasm] | several | - | - | -
beta-glucuronidase reaction product export 6-O-Desmethyldonepezil, periplasmatic | 6-O-Desmethyldonepezil [cytosol] -> 6-O-Desmethyldonepezil [periplasm] | several | - | - | -
6-O-Desmethyldonepezil diffusion extracellular to periplasm | 6-O-Desmethyldonepezil [extracellular space] <-> 6-O-Desmethyldonepezil [periplasm] | several | - | - | -
Donepezil Metabolite M11 diffusion extracellular to periplasm | Donepezil Metabolite M11 [extracellular space] <-> Donepezil Metabolite M11 [periplasm] | several | - | - | -
Glucuronate transport in via proton symport Donepezil Metabolite M11, periplasmatic | Donepezil Metabolite M11 [periplasm] + H+ [periplasm] -> Donepezil Metabolite M11 [cytosol] + H+ [cytosol] | several | - | - | -
Donepezil Metabolite M12 diffusion extracellular to periplasm | Donepezil Metabolite M12 [extracellular space] <-> Donepezil Metabolite M12 [periplasm] | several | - | - | -
Glucuronate transport in via proton symport Donepezil Metabolite M12, periplasmatic | Donepezil Metabolite M12 [periplasm] + H+ [periplasm] -> Donepezil Metabolite M12 [cytosol] + H+ [cytosol] | several | - | - | -
Donepezil Metabolite M13 diffusion extracellular to periplasm | Donepezil Metabolite M13 [extracellular space] <-> Donepezil Metabolite M13 [periplasm] | several | - | - | -
Glucuronate transport in via proton symport Donepezil Metabolite M13, periplasmatic | Donepezil Metabolite M13 [periplasm] + H+ [periplasm] -> Donepezil Metabolite M13 [cytosol] + H+ [cytosol] | several | - | - | -
Donepezil Metabolite M14 diffusion extracellular to periplasm | Donepezil Metabolite M14 [extracellular space] <-> Donepezil Metabolite M14 [periplasm] | several | - | - | -
Glucuronate transport in via proton symport Donepezil Metabolite M14, periplasmatic | Donepezil Metabolite M14 [periplasm] + H+ [periplasm] -> Donepezil Metabolite M14 [cytosol] + H+ [cytosol] | several | - | - | -
beta-glucuronidase reaction product export Donepezil Metabolite M9, periplasmatic | Donepezil Metabolite M9 [cytosol] -> Donepezil Metabolite M9 [periplasm] | several | - | - | -
Donepezil Metabolite M9 diffusion extracellular to periplasm | Donepezil Metabolite M9 [extracellular space] <-> Donepezil Metabolite M9 [periplasm] | several | - | - | -
Etravarine Dihydroxylated Glucuronide diffusion extracellular to periplasm | Etravarine Dihydroxylated Glucuronide [extracellular space] <-> Etravarine Dihydroxylated Glucuronide [periplasm] | several | - | - | -
Glucuronate transport in via proton symport Etravarine Dihydroxylated Glucuronide, periplasmatic | Etravarine Dihydroxylated Glucuronide [periplasm] + H+ [periplasm] -> Etravarine Dihydroxylated Glucuronide [cytosol] + H+ [cytosol] | several | - | - | -
beta-glucuronidase reaction product export Etravarine Dihydroxylated (M4  M5  M6), periplasmatic | Etravarine Dihydroxylated (M4, M5, M6) [cytosol] -> Etravarine Dihydroxylated (M4, M5, M6) [periplasm] | several | - | - | -
Etravarine Dihydroxylated (M4, M5, M6) diffusion extracellular to periplasm | Etravarine Dihydroxylated (M4, M5, M6) [extracellular space] <-> Etravarine Dihydroxylated (M4, M5, M6) [periplasm] | several | - | - | -
Dihydroxyvoriconazole Glucuronide diffusion extracellular to periplasm | Dihydroxyvoriconazole Glucuronide [extracellular space] <-> Dihydroxyvoriconazole Glucuronide [periplasm] | several | - | - | -
Glucuronate transport in via proton symport Dihydroxyvoriconazole Glucuronide, periplasmatic | Dihydroxyvoriconazole Glucuronide [periplasm] + H+ [periplasm] -> Dihydroxyvoriconazole Glucuronide [cytosol] + H+ [cytosol] | several | - | - | -
beta-glucuronidase reaction product export Dihydroxyvoriconazole, periplasmatic | Dihydroxyvoriconazole [cytosol] -> Dihydroxyvoriconazole [periplasm] | several | - | - | -
Dihydroxyvoriconazole diffusion extracellular to periplasm | Dihydroxyvoriconazole [extracellular space] <-> Dihydroxyvoriconazole [periplasm] | several | - | - | -
2-deoxy-D-ribose diffusion extracellular to periplasm | 2-deoxy-D-ribose [extracellular space] <-> 2-deoxy-D-ribose [periplasm] | several | - | - | -
Deoxyribose transport via ABC system, periplasmatic | ATP [cytosol] + 2-deoxy-D-ribose [periplasm] + H2O [cytosol] -> ADP [cytosol] + 2-deoxy-D-ribose [cytosol] + H+ [cytosol] + phosphate [cytosol] | several | - | - | -
Deoxyuridine diffusion extracellular to periplasm | Deoxyuridine [extracellular space] <-> Deoxyuridine [periplasm] | several | - | - | -
deoxyuridine transport in via proton symport, periplasmatic | Deoxyuridine [periplasm] + H+ [periplasm] -> Deoxyuridine [cytosol] + H+ [cytosol] | several | - | - | -
Dextrorphan O-Glucuronide diffusion extracellular to periplasm | Dextrorphan O-Glucuronide [extracellular space] <-> Dextrorphan O-Glucuronide [periplasm] | several | - | - | -
Glucuronate transport in via proton symport Dextrorphan O-Glucuronide, periplasmatic | Dextrorphan O-Glucuronide [periplasm] + H+ [periplasm] -> Dextrorphan O-Glucuronide [cytosol] + H+ [cytosol] | several | - | - | -
beta-glucuronidase reaction product export Dextrorphan, periplasmatic | Dextrorphan [cytosol] -> Dextrorphan [periplasm] | several | - | - | -
Dextrorphan diffusion extracellular to periplasm | Dextrorphan [extracellular space] <-> Dextrorphan [periplasm] | several | - | - | -
Efavirenz Glucuronide diffusion extracellular to periplasm | Efavirenz Glucuronide [extracellular space] <-> Efavirenz Glucuronide [periplasm] | several | - | - | -
Glucuronate transport in via proton symport Efavirenz Glucuronide, periplasmatic | Efavirenz Glucuronide [periplasm] + H+ [periplasm] -> Efavirenz Glucuronide [cytosol] + H+ [cytosol] | several | - | - | -
beta-glucuronidase reaction product export Efavirenz, periplasmatic | Efavirenz [cytosol] -> Efavirenz [periplasm] | several | - | - | -
Efavirenz diffusion extracellular to periplasm | Efavirenz [extracellular space] <-> Efavirenz [periplasm] | several | - | - | -
Eltrombopag Glucuronide (M2) diffusion extracellular to periplasm | Eltrombopag Glucuronide (M2) [extracellular space] <-> Eltrombopag Glucuronide (M2) [periplasm] | several | - | - | -
Glucuronate transport in via proton symport Eltrombopag Glucuronide (M2), periplasmatic | Eltrombopag Glucuronide (M2) [periplasm] + H+ [periplasm] -> Eltrombopag Glucuronide (M2) [cytosol] + H+ [cytosol] | several | - | - | -
Eltrombopag M3 (Glucuronide Conjugate) diffusion extracellular to periplasm | Eltrombopag M3 (Glucuronide Conjugate) [extracellular space] <-> Eltrombopag M3 (Glucuronide Conjugate) [periplasm] | several | - | - | -
Glucuronate transport in via proton symport Eltrombopag M3 (Glucuronide Conjugate), periplasmatic | Eltrombopag M3 (Glucuronide Conjugate) [periplasm] + H+ [periplasm] -> Eltrombopag M3 (Glucuronide Conjugate) [cytosol] + H+ [cytosol] | several | - | - | -
Eltrombopag M4 (Glucuronide Conjugate) diffusion extracellular to periplasm | Eltrombopag M4 (Glucuronide Conjugate) [extracellular space] <-> Eltrombopag M4 (Glucuronide Conjugate) [periplasm] | several | - | - | -
Glucuronate transport in via proton symport Eltrombopag M4 (Glucuronide Conjugate), periplasmatic | Eltrombopag M4 (Glucuronide Conjugate) [periplasm] + H+ [periplasm] -> Eltrombopag M4 (Glucuronide Conjugate) [cytosol] + H+ [cytosol] | several | - | - | -
beta-glucuronidase reaction product export Eltrombopag, periplasmatic | Eltrombopag [cytosol] -> Eltrombopag [periplasm] | several | - | - | -
Eltrombopag diffusion extracellular to periplasm | Eltrombopag [extracellular space] <-> Eltrombopag [periplasm] | several | - | - | -
17beta-estradiol 3-glucosiduronic acid diffusion extracellular to periplasm | 17beta-estradiol 3-glucosiduronic acid [extracellular space] <-> 17beta-estradiol 3-glucosiduronic acid [periplasm] | several | - | - | -
Glucuronate transport in via proton symport estradiol-17-glucuronide, periplasmatic | 17beta-estradiol 3-glucosiduronic acid [periplasm] + H+ [periplasm] -> 17beta-estradiol 3-glucosiduronic acid [cytosol] + H+ [cytosol] | several | - | - | -
beta-glucuronidase reaction product export estradiol, periplasmatic | Estradiol c [cytosol] -> Estradiol c [periplasm] | several | - | - | -
estradiol diffusion extracellular to periplasm | Estradiol c [extracellular space] <-> Estradiol c [periplasm] | several | - | - | -
16-Glucuronide-estriol diffusion extracellular to periplasm | 16-Glucuronide-estriol [extracellular space] <-> 16-Glucuronide-estriol [periplasm] | several | - | - | -
Glucuronate transport in via proton symport estriol-16-glucuronide, periplasmatic | 16-Glucuronide-estriol [periplasm] + H+ [periplasm] -> 16-Glucuronide-estriol [cytosol] + H+ [cytosol] | several | - | - | -
beta-glucuronidase reaction product export estriol, periplasmatic | Estriol c [cytosol] -> Estriol c [periplasm] | several | - | - | -
estriol diffusion extracellular to periplasm | Estriol c [extracellular space] <-> Estriol c [periplasm] | several | - | - | -
estrone 3-glucosiduronic acid diffusion extracellular to periplasm | estrone 3-glucosiduronic acid [extracellular space] <-> estrone 3-glucosiduronic acid [periplasm] | several | - | - | -
Glucuronate transport in via proton symport Estrone-3-glucuronide, periplasmatic | estrone 3-glucosiduronic acid [periplasm] + H+ [periplasm] -> estrone 3-glucosiduronic acid [cytosol] + H+ [cytosol] | several | - | - | -
estrone diffusion extracellular to periplasm | Estrone cytosol [extracellular space] <-> Estrone cytosol [periplasm] | several | - | - | -
beta-glucuronidase reaction product export estrone, periplasmatic | Estrone cytosol [cytosol] -> Estrone cytosol [periplasm] | several | - | - | -
etha[c] diffusion extracellular to periplasm | Ethanolamine [extracellular space] <-> Ethanolamine [periplasm] | several | - | - | -
Ethanolamine transport in via proton symport, periplasmatic | Ethanolamine [periplasm] + H+ [periplasm] -> Ethanolamine [cytosol] + H+ [cytosol] | several | - | - | -
ethanesulfonate diffusion extracellular to periplasm | ethanesulfonate [extracellular space] <-> ethanesulfonate [periplasm] | several | - | - | -
ethanesulfonate transport via ABC system, periplasmatic | ATP [cytosol] + ethanesulfonate [periplasm] + H2O [cytosol] -> ADP [cytosol] + ethanesulfonate [cytosol] + H+ [cytosol] + phosphate [cytosol] | several | - | - | -
ethanol diffusion extracellular to periplasm | Ethanol [extracellular space] <-> Ethanol [periplasm] | several | - | - | -
ethanol reversible transport via proton symport, periplasmatic | Ethanol [periplasm] + H+ [periplasm] <-> Ethanol [cytosol] + H+ [cytosol] | several | - | - | -
Ezetimibe Glucuronide diffusion extracellular to periplasm | Ezetimibe Glucuronide [extracellular space] <-> Ezetimibe Glucuronide [periplasm] | several | - | - | -
Glucuronate transport in via proton symport Ezetimibe Glucuronide, periplasmatic | Ezetimibe Glucuronide [periplasm] + H+ [periplasm] -> Ezetimibe Glucuronide [cytosol] + H+ [cytosol] | several | - | - | -
beta-glucuronidase reaction product export Ezetimibe, periplasmatic | Ezetimibe [cytosol] -> Ezetimibe [periplasm] | several | - | - | -
Ezetimibe diffusion extracellular to periplasm | Ezetimibe [extracellular space] <-> Ezetimibe [periplasm] | several | - | - | -
formaldehyde diffusion extracellular to periplasm | formaldehyde [extracellular space] <-> formaldehyde [periplasm] | several | - | - | -
Free Diffusion, periplasmatic | formaldehyde [periplasm] <-> formaldehyde [cytosol] | several | - | - | -
5-Fluorocytosine diffusion extracellular to periplasm | 5-Fluorocytosine [extracellular space] <-> 5-Fluorocytosine [periplasm] | several | - | - | -
5-fluorocytosine transport via Faciliated Diffusion, periplasmatic | 5-Fluorocytosine [periplasm] <-> 5-Fluorocytosine [cytosol] | several | - | - | -
Fe2+ diffusion extracellular to periplasm | Fe2+ [extracellular space] <-> Fe2+ [periplasm] | several | - | - | -
iron (II) transport via ABC system, periplasmatic | ATP [cytosol] + Fe2+ [periplasm] + H2O [cytosol] -> ADP [cytosol] + Fe2+ [cytosol] + H+ [cytosol] + phosphate [cytosol] | several | - | - | -
Fe3+ diffusion extracellular to periplasm | Fe3+ [extracellular space] <-> Fe3+ [periplasm] | several | - | - | -
iron (III) transport via ABC system, periplasmatic | ATP [cytosol] + Fe3+ [periplasm] + H2O [cytosol] -> ADP [cytosol] + Fe3+ [cytosol] + H+ [cytosol] + phosphate [cytosol] | several | 3.6.3.30 | - | -
iron III transport, periplasmatic | Fe3+ [periplasm] -> Fe3+ [cytosol] | several | - | - | -
Ferrichrome diffusion extracellular to periplasm | Ferrichrome [extracellular space] <-> Ferrichrome [periplasm] | several | - | - | -
Ferrichrome transport via ABC module, periplasmatic | ATP [cytosol] + Ferrichrome [periplasm] + H2O [cytosol] -> ADP [cytosol] + Ferrichrome [cytosol] + H+ [cytosol] + phosphate [cytosol] | several | 3.6.3.34 | - | -
Folate secretion, periplasmatic | Folate [cytosol] -> Folate [periplasm] | several | - | - | -
Folate diffusion extracellular to periplasm | Folate [extracellular space] <-> Folate [periplasm] | several | - | - | -
Formate diffusion extracellular to periplasm | Formate [extracellular space] <-> Formate [periplasm] | several | - | - | -
formate transport via diffusion, periplasmatic | Formate [periplasm] <-> Formate [cytosol] | several | - | - | -
D-Fructuronate diffusion extracellular to periplasm | D-Fructuronate [extracellular space] <-> D-Fructuronate [periplasm] | several | - | - | -
D-fructuronate transport via proton symport, reversible, periplasmatic | D-Fructuronate [periplasm] + H+ [periplasm] <-> D-Fructuronate [cytosol] + H+ [cytosol] | several | - | - | -
D-Fructose diffusion extracellular to periplasm | D-Fructose [extracellular space] <-> D-Fructose [periplasm] | several | - | - | -
D-fructose transport via PEP:Pyr PTS, periplasmatic | D-Fructose [periplasm] + Phosphoenolpyruvate [cytosol] -> D-Fructose 1-phosphate [cytosol] + Pyruvate [cytosol] | several | - | - | -
L-Fucose 1-phosphate diffusion extracellular to periplasm | L-Fucose 1-phosphate [extracellular space] <-> L-Fucose 1-phosphate [periplasm] | several | - | - | -
Fucose 1-phosphate transport via phosphate antiport, periplasmatic | L-Fucose 1-phosphate [periplasm] + 2 phosphate [cytosol] <-> L-Fucose 1-phosphate [cytosol] + 2 phosphate [periplasm] | several | - | - | -
Fumarate diffusion extracellular to periplasm | Fumarate [extracellular space] <-> Fumarate [periplasm] | several | - | - | -
Fumarate transport via proton symport (2 H), periplasmatic | Fumarate [periplasm] + 2 H+ [periplasm] -> Fumarate [cytosol] + 2 H+ [cytosol] | several | - | - | -
Fumarate transport via diffusion, periplasmatic | Fumarate [cytosol] <-> Fumarate [periplasm] | several | - | - | -
fumarate irreversible transport via symport, periplasmatic | Fumarate [periplasm] + H+ [periplasm] -> Fumarate [cytosol] + H+ [cytosol] | several | - | - | -
fluvstatin-glucuronide diffusion extracellular to periplasm | fluvstatin-glucuronide [extracellular space] <-> fluvstatin-glucuronide [periplasm] | several | - | - | -
Glucuronate transport in via proton symport fluvstatin-glucuronide, periplasmatic | fluvstatin-glucuronide [periplasm] + H+ [periplasm] -> fluvstatin-glucuronide [cytosol] + H+ [cytosol] | several | - | - | -
des-isopropyl-dihydro-fluvastatin-tetranor-glucuronide diffusion extracellular to periplasm | des-isopropyl-dihydro-fluvastatin-tetranor-glucuronide [extracellular space] <-> des-isopropyl-dihydro-fluvastatin-tetranor-glucuronide [periplasm] | several | - | - | -
Glucuronate transport in via proton symport des-isopropyl-dihydro-fluvastatin-tetranor-glucuronide, periplasmatic | des-isopropyl-dihydro-fluvastatin-tetranor-glucuronide [periplasm] + H+ [periplasm] -> des-isopropyl-dihydro-fluvastatin-tetranor-glucuronide [cytosol] + H+ [cytosol] | several | - | - | -
beta-glucuronidase reaction product export des-isopropyl-dihydro-fluvastatin-tetranor, periplasmatic | des-isopropyl-dihydro-fluvastatin-tetranor [cytosol] -> des-isopropyl-dihydro-fluvastatin-tetranor [periplasm] | several | - | - | -
des-isopropyl-dihydro-fluvastatin-tetranor diffusion extracellular to periplasm | des-isopropyl-dihydro-fluvastatin-tetranor [extracellular space] <-> des-isopropyl-dihydro-fluvastatin-tetranor [periplasm] | several | - | - | -
beta-glucuronidase reaction product export fluvastatin, periplasmatic | fluvastatin [cytosol] -> fluvastatin [periplasm] | several | - | - | -
fluvastatin diffusion extracellular to periplasm | fluvastatin [extracellular space] <-> fluvastatin [periplasm] | several | - | - | -
D-Glucose 6-phosphate diffusion extracellular to periplasm | D-Glucose 6-phosphate [extracellular space] <-> D-Glucose 6-phosphate [periplasm] | several | - | - | -
Glucose-6-phosphate transport via phosphate antiport, periplasmatic | D-Glucose 6-phosphate [periplasm] + 2 phosphate [cytosol] -> D-Glucose 6-phosphate [cytosol] + 2 phosphate [periplasm] | several | - | - | -
D-Galactonate diffusion extracellular to periplasm | D-Galactonate [extracellular space] <-> D-Galactonate [periplasm] | several | - | - | -
D-galactonate transport via proton symport, reversible, periplasmatic | D-Galactonate [periplasm] + H+ [periplasm] <-> D-Galactonate [cytosol] + H+ [cytosol] | several | - | - | -
D-Galactarate diffusion extracellular to periplasm | D-Galactarate [extracellular space] <-> D-Galactarate [periplasm] | several | - | - | -
galactarate transport in via proton symport, periplasmatic | D-Galactarate [periplasm] + H+ [periplasm] <-> D-Galactarate [cytosol] + H+ [cytosol] | several | - | - | -
galactitol diffusion extracellular to periplasm | galactitol [extracellular space] <-> galactitol [periplasm] | several | - | - | -
Galactitol transport via PEP:Pyr PTS, periplasmatic | galactitol [periplasm] + Phosphoenolpyruvate [cytosol] -> Galactitol 1-phosphate [cytosol] + Pyruvate [cytosol] | several | - | - | -
galacturonate transport in via proton symport, periplasmatic | D-Galacturonate [cytosol] + H+ [cytosol] <-> D-Galacturonate [periplasm] + H+ [periplasm] | several | - | - | -
D-Galacturonate diffusion extracellular to periplasm | D-Galacturonate [extracellular space] <-> D-Galacturonate [periplasm] | several | - | - | -
D-Galactose diffusion extracellular to periplasm | D-Galactose [extracellular space] <-> D-Galactose [periplasm] | several | - | - | -
D-galactose transport via ABC system, periplasmatic | ATP [cytosol] + D-Galactose [periplasm] + H2O [cytosol] -> ADP [cytosol] + D-Galactose [cytosol] + H+ [cytosol] + phosphate [cytosol] | several | 3.6.3.17 | - | -
Galactose Transport (Uniport), periplasmatic | D-Galactose [periplasm] <-> D-Galactose [cytosol] | several | - | - | -
D-Galactose Transport via Proton Symport, periplasmatic | D-Galactose [periplasm] + 2 H+ [periplasm] -> D-Galactose [cytosol] + 2 H+ [cytosol] | several | - | - | -
D-Glucosamine diffusion extracellular to periplasm | D-Glucosamine [extracellular space] <-> D-Glucosamine [periplasm] | several | - | - | -
D-glucosamine transport via PEP:Pyr PTS, periplasmatic | D-Glucosamine [periplasm] + Phosphoenolpyruvate [cytosol] -> D-Glucosamine 6-phosphate [cytosol] + Pyruvate [cytosol] | several | - | - | -
gamma-butyrobetaine transport, periplasmatic | gamma-butyrobetaine [cytosol] -> gamma-butyrobetaine [periplasm] | several | - | - | -
Glycocholate diffusion extracellular to periplasm | glycocholate [extracellular space] <-> glycocholate [periplasm] | several | - | - | -
glucuronide-conjugate of 3-methoxy-acetaminophen diffusion extracellular to periplasm | glucuronide-conjugate of 3-methoxy-acetaminophen [extracellular space] <-> glucuronide-conjugate of 3-methoxy-acetaminophen [periplasm] | several | - | - | -
Glucuronate transport in via proton symport glucuronide-conjugate of 3-methoxy-acetaminophen, periplasmatic | glucuronide-conjugate of 3-methoxy-acetaminophen [periplasm] + H+ [periplasm] -> glucuronide-conjugate of 3-methoxy-acetaminophen [cytosol] + H+ [cytosol] | several | - | - | -
D-gluconate diffusion extracellular to periplasm | D-gluconate [extracellular space] <-> D-gluconate [periplasm] | several | - | - | -
D-gluconate transport via proton symport, reversible, periplasmatic | D-gluconate [periplasm] + H+ [periplasm] <-> D-gluconate [cytosol] + H+ [cytosol] | several | - | - | -
D-glucarate(2-) diffusion extracellular to periplasm | D-glucarate(2-) [extracellular space] <-> D-glucarate(2-) [periplasm] | several | - | - | -
glucarate transport in via proton symport, periplasmatic | D-glucarate(2-) [periplasm] + H+ [periplasm] <-> D-glucarate(2-) [cytosol] + H+ [cytosol] | several | - | - | -
D-glucuronate diffusion extracellular to periplasm | D-glucuronate [extracellular space] <-> D-glucuronate [periplasm] | several | - | - | -
glucuronate transport in via proton symport, periplasmatic | D-glucuronate [periplasm] + H+ [periplasm] <-> D-glucuronate [cytosol] + H+ [cytosol] | several | - | - | -
D-glucose diffusion extracellular to periplasm | D-glucose [extracellular space] <-> D-glucose [periplasm] | several | - | - | -
D-glucose transport via ABC system, periplasmatic | ATP [cytosol] + D-glucose [periplasm] + H2O [cytosol] -> ADP [cytosol] + D-glucose [cytosol] + H+ [cytosol] + phosphate [cytosol] | several | 3.6.3.17 | - | -
D-glucose transport via PEP:Pyr PTS, periplasmatic | D-glucose [periplasm] + Phosphoenolpyruvate [cytosol] -> D-Glucose 6-phosphate [cytosol] + Pyruvate [cytosol] | several | - | - | -
D-glucose transport in via proton symport, periplasmatic | D-glucose [periplasm] + H+ [periplasm] -> D-glucose [cytosol] + H+ [cytosol] | several | - | - | -
L-glutamine diffusion extracellular to periplasm | L-glutamine [extracellular space] <-> L-glutamine [periplasm] | several | - | - | -
L-glutamine transport via ABC system, periplasmatic | ATP [cytosol] + L-glutamine [periplasm] + H2O [cytosol] -> ADP [cytosol] + L-glutamine [cytosol] + H+ [cytosol] + phosphate [cytosol] | several | 3.6.3.21 | - | -
L-glutamine reversible transport via proton symport, periplasmatic | L-glutamine [periplasm] + H+ [periplasm] <-> L-glutamine [cytosol] + H+ [cytosol] | several | - | - | -
Galantamine Glucuronide diffusion extracellular to periplasm | Galantamine Glucuronide [extracellular space] <-> Galantamine Glucuronide [periplasm] | several | - | - | -
Glucuronate transport in via proton symport Galantamine Glucuronide, periplasmatic | Galantamine Glucuronide [periplasm] + H+ [periplasm] -> Galantamine Glucuronide [cytosol] + H+ [cytosol] | several | - | - | -
beta-glucuronidase reaction product export Galantamine, periplasmatic | Galantamine [cytosol] -> Galantamine [periplasm] | several | - | - | -
Galantamine diffusion extracellular to periplasm | Galantamine [extracellular space] <-> Galantamine [periplasm] | several | - | - | -
L-glutamate diffusion extracellular to periplasm | L-glutamate [extracellular space] <-> L-glutamate [periplasm] | several | - | - | -
L-glutamate transport via ABC system, periplasmatic | ATP [cytosol] + L-glutamate [periplasm] + H2O [cytosol] -> ADP [cytosol] + L-glutamate [cytosol] + H+ [cytosol] + phosphate [cytosol] | several | 3.6.3.21 | - | -
L-glutamate transport in via proton symport, periplasmatic | L-glutamate [periplasm] + H+ [periplasm] -> L-glutamate [cytosol] + H+ [cytosol] | several | - | - | -
Major Facilitator (Mfs) Tcdb:2.A.18.6.3, periplasmatic | L-glutamate [periplasm] + Sodium [periplasm] -> L-glutamate [cytosol] + Sodium [cytosol] | several | - | - | -
Glycyl-L-asparagine diffusion extracellular to periplasm | Glycyl-L-asparagine [extracellular space] <-> Glycyl-L-asparagine [periplasm] | several | - | - | -
Glycyl-L-asparagine transport via ABC system, periplasmatic | ATP [cytosol] + Glycyl-L-asparagine [periplasm] + H2O [cytosol] -> ADP [cytosol] + Glycyl-L-asparagine [cytosol] + H+ [cytosol] + phosphate [cytosol] | several | - | - | -
Glycyl-L-aspartate diffusion extracellular to periplasm | Glycyl-L-aspartate [extracellular space] <-> Glycyl-L-aspartate [periplasm] | several | - | - | -
Glycyl-L-aspartate transport via ABC system, periplasmatic | ATP [cytosol] + Glycyl-L-aspartate [periplasm] + H2O [cytosol] -> ADP [cytosol] + Glycyl-L-aspartate [cytosol] + H+ [cytosol] + phosphate [cytosol] | several | - | - | -
glycine betaine diffusion extracellular to periplasm | glycine betaine [extracellular space] <-> glycine betaine [periplasm] | several | - | - | -
Glycine betaine transport via ABC system, periplasmatic | ATP [cytosol] + glycine betaine [periplasm] + H2O [cytosol] -> ADP [cytosol] + glycine betaine [cytosol] + H+ [cytosol] + phosphate [cytosol] | several | - | - | -
Glycine betaine transport via proton symport, reversible, periplasmatic | glycine betaine [periplasm] + H+ [periplasm] <-> glycine betaine [cytosol] + H+ [cytosol] | several | - | - | -
Glycerol 3-phosphate diffusion extracellular to periplasm | Glycerol 3-phosphate [extracellular space] <-> Glycerol 3-phosphate [periplasm] | several | - | - | -